Biotin metabolism in Escherichia coli KTE182
Subsystem of AGORA2 Escherichia coli KTE182, a genome-scale metabolic model of Escherichia coli KTE182, version 2.01. It holds 19 reactions and 13 genes.

1. 8-amino-7-oxononanoate synthase, EC 2.3.1.47
   L-alanine + H+ + Pimeloyl-CoA <-> 8-Amino-7-oxononanoate + CO2 + CoA  (cytosol)

2. adenosylmethionine-8-amino-7-oxononanoate transaminase, EC 2.6.1.62
   8-Amino-7-oxononanoate + S-Adenosyl-L-methionine <-> S-Adenosyl-4-methylthio-2-oxobutanoate + 7,8-Diaminononanoate  (cytosol)
   Genes: 1181728.3.733.peg

3. dethiobiotin synthase, EC 6.3.3.3
   ATP + CO2 + 7,8-Diaminononanoate -> ADP + Dethiobiotin + 3 H+ + phosphate  (cytosol)
   Genes: 1181728.3.1600.peg or 1181728.3.737.peg

4. Biotin synthase, EC 2.8.1.6
   S-Adenosyl-L-methionine + Dethiobiotin + Sulfur -> Biotin + 5-Deoxyadenosine + H+ + L-methionine  (cytosol)
   Genes: 1181728.3.734.peg

5. Biotin-amide amidohydrolase
   Biotin amide + H2O <-> Biotin + Ammonium  (cytosol)
   Genes: A13A_RS24430 or WP_001298411.1

6. Biotin sulfoxide reductase, EC 1.-.-.-
   d-biotin d-sulfoxide + H+ + NADH -> Biotin + H2O + NAD+  (cytosol)
   Genes: WP_001540040.1 or A13A_RS01090

7. Biotin sulfoxide reductase, EC 1.-.-.-
   d-biotin d-sulfoxide + H+ + NADPH -> Biotin + H2O + NADP+  (cytosol)
   Genes: A13A_RS01090 or WP_001540040.1

8. biotin-carboxyl-carrier-protein:carbon-dioxide ligase (ADP-forming)
   Holocarboxylase (biotin covalent bound to Lys residue of apoC) + ATP + Bicarbonate -> ADP + Carboxybiotin-carboxyl-carrier protein + H+ + phosphate  (cytosol)
   Genes: (A13A_RS02605 and unknown gene and A13A_RS02600 and A13A_RS24330) or WP_000815579.1

9. Biotinidase (Biotin), EC 3.5.1.12
   Biocytin + H2O -> Biotin + L-lysine  (cytosol)
   Genes: WP_001298411.1 or A13A_RS24430

10. Malonyl-CoA methyltransferase BioC, EC 2.1.1.197
   S-Adenosyl-L-methionine + Malonyl-CoA -> S-Adenosyl-L-homocysteine + Malonyl-CoA methyl ester  (cytosol)

11. Malonyl-CoA condensation catalyzed by FabH
   H+ + Malonyl-[acyl-carrier protein] + Malonyl-CoA methyl ester -> 3-ketoglutaryl-ACP methyl ester + CO2 + CoA  (cytosol)

12. 3-ketoacyl-ACP-reductase (FabG)
   3-ketoglutaryl-ACP methyl ester + H+ + NADPH -> 3-hydroxyglutaryl-ACP methyl ester + NADP+  (cytosol)

13. 3-hydroxyacyl-ACP-dehydratase (FabZ)
   3-hydroxyglutaryl-ACP methyl ester -> Enoylglutaryl-ACP methyl ester + H2O  (cytosol)

14. Enoyl-ACP-reductase (FabI)
   Enoylglutaryl-ACP methyl ester + H+ + NADPH -> Glutaryl-ACP methyl ester + NADP+  (cytosol)

15. Glutaryl-ACP condensation catalyzed by FabB or FabF
   Glutaryl-ACP methyl ester + H+ + Malonyl-[acyl-carrier protein] -> 3-ketopimeloyl-ACP methyl ester + acyl carrier protein + CO2  (cytosol)

16. 3-ketoacyl-ACP-reductase (FabG)
   3-ketopimeloyl-ACP methyl ester + H+ + NADPH -> 3-hydroxypimeloyl-ACP methyl ester + NADP+  (cytosol)

17. 3-hydroxyacyl-ACP-dehydratase (FabZ)
   3-hydroxypimeloyl-ACP methyl ester -> Enoylpimeloyl-ACP methyl ester + H2O  (cytosol)

18. Enoyl-ACP-reductase (FabI)
   Enoylpimeloyl-ACP methyl ester + H+ + NADPH -> NADP+ + Pimeloyl-ACP methyl ester  (cytosol)

19. Cleavage of ester from pimeloyl-ACP methyl ester (BioH), EC 3.1.1.85
   H2O + Pimeloyl-ACP methyl ester -> H+ + methanol + Pimeloyl-ACP  (cytosol)
   Genes: 1181728.3.3868_4.peg